# 2-Oxocarboxylic acid metabolism - Vitis vinifera (wine grape)
KEGG pathway vvi01210
Organism: Vitis vinifera (wine grape) (Eukaryotes > Plants > Eudicots > Grape family)
Projected from a reference pathway through KEGG orthologs, so not all of it need apply to this organism.
Class: Pathway map

Valine/isoleucine biosynthesis, pyruvate => valine / 2-oxobutanoate => isoleucine (module M00019, complete in this genome):
Step 1: Pyruvate => (S)-2-Acetolactate. (S)-2-Acetolactate + CO2 <=> 2 Pyruvate (R00226, EC 2.2.1.6). Catalysed by acetolactate synthase I/II/III large subunit: 100243927, 100246801, 100259979, 104882139; acetolactate synthase I/III small subunit: 100256605, 100261174.
Step 2: (S)-2-Acetolactate <=> 3-Hydroxy-3-methyl-2-oxobutanoic acid (R05071, EC 1.1.1.86). Catalysed by ketol-acid reductoisomerase: 100262542.
Step 3: 3-Hydroxy-3-methyl-2-oxobutanoic acid => (R)-2,3-Dihydroxy-3-methylbutanoate. (R)-2,3-Dihydroxy-3-methylbutanoate + NADP+ <=> 3-Hydroxy-3-methyl-2-oxobutanoic acid + NADPH + H+ (R04440, EC 1.1.1.86). Catalysed by ketol-acid reductoisomerase: 100262542.
Alternative to steps 2-3: (S)-2-Acetolactate => (R)-2,3-Dihydroxy-3-methylbutanoate. (R)-2,3-Dihydroxy-3-methylbutanoate + NADP+ <=> (S)-2-Acetolactate + NADPH + H+ (R04439, EC 1.1.1.86). Catalysed by ketol-acid reductoisomerase: 100262542.
Step 4: (R)-2,3-Dihydroxy-3-methylbutanoate => 3-Methyl-2-oxobutanoic acid. (R)-2,3-Dihydroxy-3-methylbutanoate <=> 3-Methyl-2-oxobutanoic acid + H2O (R04441, EC 4.2.1.9). Catalysed by dihydroxy-acid dehydratase: 100242520.
Step 5: 3-Methyl-2-oxobutanoic acid <=> L-Valine. L-Valine + 2-Oxoglutarate <=> 3-Methyl-2-oxobutanoic acid + L-Glutamate (R01214, EC 2.6.1.42). Catalysed by branched-chain amino acid aminotransferase: 100260903, 100266106, 100853545.
Step 6: New starting compound: 2-Oxobutanoate => (S)-2-Aceto-2-hydroxybutanoate. Pyruvate + 2-Oxobutanoate <=> (S)-2-Aceto-2-hydroxybutanoate + CO2 (R08648, EC 2.2.1.6). Catalysed by acetolactate synthase I/II/III large subunit: 100243927, 100246801, 100259979, 104882139; acetolactate synthase I/III small subunit: 100256605, 100261174.
Step 7: (S)-2-Aceto-2-hydroxybutanoate <=> (R)-3-Hydroxy-3-methyl-2-oxopentanoate (R05069, EC 1.1.1.86). Catalysed by ketol-acid reductoisomerase: 100262542.
Step 8: (R)-3-Hydroxy-3-methyl-2-oxopentanoate => (R)-2,3-Dihydroxy-3-methylpentanoate. (R)-2,3-Dihydroxy-3-methylpentanoate + NADP+ <=> (R)-3-Hydroxy-3-methyl-2-oxopentanoate + NADPH + H+ (R05068, EC 1.1.1.86). Catalysed by ketol-acid reductoisomerase: 100262542.
Step 9: (R)-2,3-Dihydroxy-3-methylpentanoate => (S)-3-Methyl-2-oxopentanoic acid. (R)-2,3-Dihydroxy-3-methylpentanoate <=> (S)-3-Methyl-2-oxopentanoic acid + H2O (R05070, EC 4.2.1.9). Catalysed by dihydroxy-acid dehydratase: 100242520.
Step 10: (S)-3-Methyl-2-oxopentanoic acid <=> L-Isoleucine. L-Isoleucine + 2-Oxoglutarate <=> (S)-3-Methyl-2-oxopentanoic acid + L-Glutamate (R02199, EC 2.6.1.42). Catalysed by branched-chain amino acid aminotransferase: 100260903, 100266106, 100853545.

Citrate cycle, first carbon oxidation, oxaloacetate => 2-oxoglutarate (module M00010, complete in this genome):
Step 1: Oxaloacetate + Acetyl-CoA => Citrate. Citrate + CoA <=> Acetyl-CoA + H2O + Oxaloacetate (R00351, EC 2.3.3.1). Catalysed by citrate synthase: 100255795, 100261432.
Step 2: Citrate => Isocitrate. Citrate <=> cis-Aconitate + H2O (R01325, EC 4.2.1.3). Catalysed by aconitate hydratase: 100242027, 100253811, 100256776. Then: Isocitrate <=> cis-Aconitate + H2O (R01900, EC 4.2.1.3). Catalysed by aconitate hydratase: 100242027, 100253811, 100256776. Alternatively: Citrate <=> Isocitrate (R01324, EC 4.2.1.3). Catalysed by aconitate hydratase: 100242027, 100253811, 100256776.
Step 3: Isocitrate => 2-Oxoglutarate. Isocitrate + NADP+ <=> Oxalosuccinate + NADPH + H+ (R01899, EC 1.1.1.42). Catalysed by isocitrate dehydrogenase: 100243260, 100249290, 100261578. Then: Oxalosuccinate <=> 2-Oxoglutarate + CO2 (R00268, EC 1.1.1.42). Catalysed by isocitrate dehydrogenase: 100243260, 100249290, 100261578. Alternatively: Isocitrate + NADP+ <=> 2-Oxoglutarate + CO2 + NADPH + H+ (R00267, EC 1.1.1.42). Catalysed by isocitrate dehydrogenase: 100243260, 100249290, 100261578. Alternatively: Isocitrate + NAD+ <=> 2-Oxoglutarate + CO2 + NADH + H+ (R00709, EC 1.1.1.41). Catalysed by isocitrate dehydrogenase (NAD+): 100242228, 100253697, 100263635.

Ornithine biosynthesis, glutamate => ornithine (module M00028, complete in this genome):
Step 1: L-Glutamate => N-Acetyl-L-glutamate. Acetyl-CoA + L-Glutamate <=> CoA + N-Acetyl-L-glutamate (R00259, EC 2.3.1.1). Catalysed by glutamate N-acetyltransferase / amino-acid N-acetyltransferase: 100253362; amino-acid N-acetyltransferase: 100854039.
Step 2: N-Acetyl-L-glutamate => N-Acetyl-L-glutamate 5-phosphate. ATP + N-Acetyl-L-glutamate <=> ADP + N-Acetyl-L-glutamate 5-phosphate (R02649, EC 2.7.2.8). Catalysed by acetylglutamate kinase: 100252493.
Step 3: N-Acetyl-L-glutamate 5-phosphate => N-Acetyl-L-glutamate 5-semialdehyde. N-Acetyl-L-glutamate 5-semialdehyde + Orthophosphate + NADP+ <=> N-Acetyl-L-glutamate 5-phosphate + NADPH + H+ (R03443, EC 1.2.1.38). Catalysed by N-acetyl-gamma-glutamyl-phosphate reductase: 100255475.
Step 4: N-Acetyl-L-glutamate 5-semialdehyde => N-Acetylornithine. N-Acetylornithine + 2-Oxoglutarate <=> N-Acetyl-L-glutamate 5-semialdehyde + L-Glutamate (R02283, EC 2.6.1.11). Catalysed by acetylornithine aminotransferase: 100242776, 100264460.
Step 5: N-Acetylornithine => L-Ornithine. N-Acetylornithine + H2O <=> Acetate + L-Ornithine (R00669, EC 3.5.1.14, 3.5.1.16). Catalysed by acetylornithine deacetylase: 100252374; aminoacylase: 100257526, 100260562. Alternatively: N-Acetylornithine + L-Glutamate <=> L-Ornithine + N-Acetyl-L-glutamate (R02282, EC 2.3.1.35). Catalysed by glutamate N-acetyltransferase / amino-acid N-acetyltransferase: 100253362.

Leucine biosynthesis, 2-oxoisovalerate => 2-oxoisocaproate (module M00432, complete in this genome):
Step 1: 3-Methyl-2-oxobutanoic acid + Acetyl-CoA => alpha-Isopropylmalate. alpha-Isopropylmalate + CoA <=> Acetyl-CoA + 3-Methyl-2-oxobutanoic acid + H2O (R01213, EC 2.3.3.13). Catalysed by 2-isopropylmalate synthase: 100249820.
Step 2: alpha-Isopropylmalate => (2R,3S)-3-Isopropylmalate. alpha-Isopropylmalate <=> 2-Isopropylmaleate + H2O (R03968, EC 4.2.1.33). Catalysed by 3-isopropylmalate/(R)-2-methylmalate dehydratase large subunit: 100251128, 100251885; 3-isopropylmalate/(R)-2-methylmalate dehydratase small subunit: 100241307. Then: (2R,3S)-3-Isopropylmalate <=> 2-Isopropylmaleate + H2O (R04001, EC 4.2.1.33). Catalysed by 3-isopropylmalate/(R)-2-methylmalate dehydratase large subunit: 100251128, 100251885; 3-isopropylmalate/(R)-2-methylmalate dehydratase small subunit: 100241307.
Step 3: (2R,3S)-3-Isopropylmalate => 4-Methyl-2-oxopentanoate. (2R,3S)-3-Isopropylmalate + NAD+ <=> (2S)-2-Isopropyl-3-oxosuccinate + NADH + H+ (R04426, EC 1.1.1.85). Catalysed by 3-isopropylmalate dehydrogenase: 100259968. Then: 4-Methyl-2-oxopentanoate + CO2 <=> (2S)-2-Isopropyl-3-oxosuccinate (R01652). Non-enzymatic.

Isoleucine biosynthesis, pyruvate => 2-oxobutanoate (module M00535, partly present):
Step 1: Pyruvate => (R)-2-Methylmalate. Reaction R07399. No gene is listed for this step.
Step 2: (R)-2-Methylmalate => 2-Methylmaleate. (R)-2-Methylmalate <=> 2-Methylmaleate + H2O (R03896, EC 4.2.1.35). Catalysed by 3-isopropylmalate/(R)-2-methylmalate dehydratase large subunit: 100251128, 100251885; 3-isopropylmalate/(R)-2-methylmalate dehydratase small subunit: 100241307.
Step 3: 2-Methylmaleate => D-erythro-3-Methylmalate. 2-Methylmaleate + H2O <=> D-erythro-3-Methylmalate (R03898, EC 4.2.1.35). Catalysed by 3-isopropylmalate/(R)-2-methylmalate dehydratase large subunit: 100251128, 100251885; 3-isopropylmalate/(R)-2-methylmalate dehydratase small subunit: 100241307.
Step 4: D-erythro-3-Methylmalate => 2-Oxobutanoate. 2-Oxobutanoate + CO2 + NADH + H+ <=> D-erythro-3-Methylmalate + NAD+ (R00994, EC 1.1.1.85). Catalysed by 3-isopropylmalate dehydrogenase: 100259968.

Further reactions:
L-Aspartate => 4-Phospho-L-aspartate. ATP + L-Aspartate <=> ADP + 4-Phospho-L-aspartate (R00480, EC 2.7.2.4). Catalysed by aspartate kinase: 100260089, 100267777.
4-Phospho-L-aspartate => L-Aspartate 4-semialdehyde. L-Aspartate 4-semialdehyde + Orthophosphate + NADP+ <=> 4-Phospho-L-aspartate + NADPH + H+ (R02291, EC 1.2.1.11). Catalysed by aspartate-semialdehyde dehydrogenase: 100245641.
2-Oxoglutarate <=> L-Glutamate. L-Alanine + 2-Oxoglutarate <=> Pyruvate + L-Glutamate (R00258, EC 2.6.1.2). Catalysed by alanine transaminase: 100241156; glutamate--glyoxylate aminotransferase: 100261274.
Links 2-Oxoglutarate + L-Phenylalanine and L-Glutamate + Phenylpyruvate. L-Phenylalanine + 2-Oxoglutarate <=> Phenylpyruvate + L-Glutamate (R00694, EC 2.6.1.1). Catalysed by aspartate aminotransferase, chloroplastic: 100242364; aspartate aminotransferase, cytoplasmic: 100256163, 100268005; aspartate aminotransferase, mitochondrial: 100243028, 100254127.
Links 2-Oxoglutarate + L-Tyrosine and L-Glutamate + 3-(4-Hydroxyphenyl)pyruvate. L-Tyrosine + 2-Oxoglutarate <=> 3-(4-Hydroxyphenyl)pyruvate + L-Glutamate (R00734, EC 2.6.1.1). Catalysed by aspartate aminotransferase, chloroplastic: 100242364; aspartate aminotransferase, cytoplasmic: 100256163, 100268005; aspartate aminotransferase, mitochondrial: 100243028, 100254127.
2-Oxoglutarate => Succinyl-CoA. 2-Oxoglutarate + CoA + NAD+ <=> Succinyl-CoA + CO2 + NADH + H+ (R08549, EC 1.2.1.105). Catalysed by 2-oxoglutarate dehydrogenase E1 component: 100254754; dihydrolipoyl dehydrogenase: 100246037, 100246616, 100251123; 2-oxoglutarate dehydrogenase E2 component (dihydrolipoamide succinyltransferase): 100244395.
2-Oxoadipate => Glutaryl-CoA. 2-Oxoadipate + CoA + NAD+ <=> Glutaryl-CoA + CO2 + NADH + H+ (R01933, EC 1.2.1.-). Catalysed by dihydrolipoyl dehydrogenase: 100246037, 100246616, 100251123; 2-oxoglutarate dehydrogenase E2 component (dihydrolipoamide succinyltransferase): 100244395.
Pyruvate => Acetyl-CoA. Pyruvate + CoA + NAD+ <=> Acetyl-CoA + CO2 + NADH + H+ (R00209, EC 1.2.1.104). Catalysed by pyruvate dehydrogenase E1 component subunit alpha: 100243322, 100263880, 100264423; pyruvate dehydrogenase E1 component subunit beta: 100247469, 100250049, 100259931, 100264409; dihydrolipoyl dehydrogenase: 100246037, 100246616, 100251123; pyruvate dehydrogenase E2 component (dihydrolipoyllysine-residue acetyltransferase): 100243846, 100245266, 100249200, 100251405, 100261197.
3-Methyl-2-oxobutanoic acid => 2-Methylpropanoyl-CoA. 3-Methyl-2-oxobutanoic acid + CoA + NAD+ <=> 2-Methylpropanoyl-CoA + CO2 + NADH + H+ (R01210, EC 1.2.1.25). Catalysed by 2-oxoisovalerate dehydrogenase E1 component subunit alpha: 100245451, 100258429; 2-oxoisovalerate dehydrogenase E1 component subunit beta: 100248427; dihydrolipoyl dehydrogenase: 100246037, 100246616, 100251123; 2-oxoisovalerate dehydrogenase E2 component (dihydrolipoyl transacylase): 100244742.
2-Oxobutanoate <=> (S)-2-Aminobutanoate. (S)-2-Aminobutanoate + 2-Oxoglutarate <=> 2-Oxobutanoate + L-Glutamate (R10991, EC 2.6.1.42). Catalysed by branched-chain amino acid aminotransferase: 100260903, 100266106, 100853545.
2-Oxobutanoate <=> (S)-2-Aminobutanoate. L-Alanine + 2-Oxobutanoate <=> Pyruvate + (S)-2-Aminobutanoate (R10992, EC 2.6.1.44). Catalysed by alanine-glyoxylate transaminase / (R)-3-amino-2-methylpropionate-pyruvate transaminase: 100243935, 100251671, 100258727.
(S)-3-Methyl-2-oxopentanoic acid => (S)-2-Methylbutanoyl-CoA. (S)-3-Methyl-2-oxopentanoic acid + CoA + NAD+ <=> (S)-2-Methylbutanoyl-CoA + CO2 + NADH + H+ (R03171, EC 1.2.1.25). Catalysed by 2-oxoisovalerate dehydrogenase E1 component subunit alpha: 100245451, 100258429; 2-oxoisovalerate dehydrogenase E1 component subunit beta: 100248427; dihydrolipoyl dehydrogenase: 100246037, 100246616, 100251123; 2-oxoisovalerate dehydrogenase E2 component (dihydrolipoyl transacylase): 100244742.
Oxaloacetate <=> L-Aspartate. L-Aspartate + 2-Oxoglutarate <=> Oxaloacetate + L-Glutamate (R00355, EC 2.6.1.1). Catalysed by aspartate aminotransferase, chloroplastic: 100242364; aspartate aminotransferase, cytoplasmic: 100256163, 100268005; aspartate aminotransferase, mitochondrial: 100243028, 100254127.
alpha-Isopropylmalate => (2R,3S)-3-Isopropylmalate. (2R,3S)-3-Isopropylmalate <=> alpha-Isopropylmalate (R10170, EC 4.2.1.33). Catalysed by 3-isopropylmalate/(R)-2-methylmalate dehydratase large subunit: 100251128, 100251885; 3-isopropylmalate/(R)-2-methylmalate dehydratase small subunit: 100241307.
(2R,3S)-3-Isopropylmalate => 4-Methyl-2-oxopentanoate. (2R,3S)-3-Isopropylmalate + NAD+ <=> 4-Methyl-2-oxopentanoate + CO2 + NADH + H+ (R10052, EC 1.1.1.85). Catalysed by 3-isopropylmalate dehydrogenase: 100259968.
4-Methyl-2-oxopentanoate <=> L-Leucine. L-Leucine + 2-Oxoglutarate <=> 4-Methyl-2-oxopentanoate + L-Glutamate (R01090, EC 2.6.1.42). Catalysed by branched-chain amino acid aminotransferase: 100260903, 100266106, 100853545.
4-Methyl-2-oxopentanoate => 3-Methylbutanoyl-CoA. 4-Methyl-2-oxopentanoate + CoA + NAD+ <=> 3-Methylbutanoyl-CoA + CO2 + NADH + H+ (R01651, EC 1.2.1.25). Catalysed by 2-oxoisovalerate dehydrogenase E1 component subunit alpha: 100245451, 100258429; 2-oxoisovalerate dehydrogenase E1 component subunit beta: 100248427; dihydrolipoyl dehydrogenase: 100246037, 100246616, 100251123; 2-oxoisovalerate dehydrogenase E2 component (dihydrolipoyl transacylase): 100244742.
L-Alanine <=> Pyruvate. L-Alanine + Glyoxylate <=> Pyruvate + Glycine (R00369, EC 2.6.1.44). Catalysed by alanine-glyoxylate transaminase / (R)-3-amino-2-methylpropionate-pyruvate transaminase: 100243935, 100251671, 100258727; alanine-glyoxylate transaminase / serine-glyoxylate transaminase / serine-pyruvate transaminase: 100261927; glutamate--glyoxylate aminotransferase: 100261274.
Indolylmethylthiohydroximate => Indolylmethyl-desulfoglucosinolate. Indolylmethylthiohydroximate + UDP-glucose <=> Indolylmethyl-desulfoglucosinolate + UDP (R08164, EC 2.4.1.195). Catalysed by N-hydroxythioamide S-beta-glucosyltransferase: 100260341, 100260432.
2-(2'-Methylthio)ethylmalic acid <=> 3-(2'-Methylthio)ethylmalic acid (R08620, EC 4.2.1.170). Catalysed by 3-isopropylmalate/(R)-2-methylmalate dehydratase large subunit: 100251128, 100251885.
Links 2-Oxo-5-methylthiopentanoic acid and Homomethionine. 2-Oxo-5-methylthiopentanoic acid + L-Amino acid <=> Homomethionine + 2-Oxo acid (R08622, EC 2.6.1.-). Catalysed by branched-chain amino acid aminotransferase: 100260903, 100266106, 100853545.
4-Methylthiobutylthiohydroximate => 3-Methylthiopropyl-desulfoglucosinolate. 4-Methylthiobutylthiohydroximate + UDP-glucose <=> 3-Methylthiopropyl-desulfoglucosinolate + UDP (R08668, EC 2.4.1.195). Catalysed by N-hydroxythioamide S-beta-glucosyltransferase: 100260341, 100260432.
2-(3'-Methylthio)propylmalic acid <=> 3-(3'-Methylthio)propylmalic acid (R08624, EC 4.2.1.170). Catalysed by 3-isopropylmalate/(R)-2-methylmalate dehydratase large subunit: 100251128, 100251885.
Links 2-Oxo-6-methylthiohexanoic acid and Dihomomethionine. 2-Oxo-6-methylthiohexanoic acid + L-Amino acid <=> Dihomomethionine + 2-Oxo acid (R08626, EC 2.6.1.-). Catalysed by branched-chain amino acid aminotransferase: 100260903, 100266106, 100853545.
2-(4'-Methylthio)butylmalic acid <=> 3-(4'-Methylthio)butylmalic acid (R08628, EC 4.2.1.170). Catalysed by 3-isopropylmalate/(R)-2-methylmalate dehydratase large subunit: 100251128, 100251885.
2-(5'-Methylthio)pentylmalic acid <=> 3-(5'-Methylthio)pentylmalic acid (R08634, EC 4.2.1.170). Catalysed by 3-isopropylmalate/(R)-2-methylmalate dehydratase large subunit: 100251128, 100251885.
2-(6'-Methylthio)hexylmalic acid <=> 3-(6'-Methylthio)hexylmalic acid (R08641, EC 4.2.1.170). Catalysed by 3-isopropylmalate/(R)-2-methylmalate dehydratase large subunit: 100251128, 100251885.
2-(7'-Methylthio)heptylmalic acid <=> 3-(7'-Methylthio)heptylmalic acid (R08645, EC 4.2.1.170). Catalysed by 3-isopropylmalate/(R)-2-methylmalate dehydratase large subunit: 100251128, 100251885.
L-Phenylalanine => (E)-Phenylacetaldoxime. L-Phenylalanine + 2 Oxygen + 2 [Reduced NADPH---hemoprotein reductase] <=> (E)-Phenylacetaldoxime + 2 [Oxidized NADPH---hemoprotein reductase] + CO2 + 3 H2O (R09578, EC 1.14.14.40). Catalysed by phenylalanine N-monooxygenase: 100241541, 100246526, 100249616, 100253513, 100255415, 100260154, 100263812, 100265709.
Phenylacetothiohydroximate => Benzyl-desulfoglucosinolate. UDP-glucose + Phenylacetothiohydroximate <=> UDP + Desulfoglucotropeolin (R03213, EC 2.4.1.195). Catalysed by N-hydroxythioamide S-beta-glucosyltransferase: 100260341, 100260432.

Modules complete in this genome:
Valine/isoleucine biosynthesis, pyruvate => valine / 2-oxobutanoate => isoleucine (M00019)
Ornithine biosynthesis, glutamate => ornithine (M00028)
Citrate cycle, first carbon oxidation, oxaloacetate => 2-oxoglutarate (M00010)
Citrate cycle, second carbon oxidation, 2-oxoglutarate => oxaloacetate (M00011)
Leucine biosynthesis, 2-oxoisovalerate => 2-oxoisocaproate (M00432)
Pyruvate oxidation, pyruvate => acetyl-CoA (M00307)
